AGORA2 Streptococcus mutans 2ST1: Lipopolysaccharide biosynthesis
Organism: Streptococcus mutans 2ST1
4 reactions and 6 genes.

reaction | equation | compartment | EC | gene rule | PMID
glucosyltransferase III (LPS core synthesis) | glucosyl-galactosyl-glucosyl-inner core oligosaccharide lipid A + UDPglucose → glucosyl-glucosyl-galactosyl-glucosyl-inner core oligosaccharide lipid A + proton + UDP | cytosol | 2.4.1.- | SMU29_RS02825 | -
Glucosyltransferase IV, reversible | hydrogenphosphate + Sucrose ⇌ D-Fructose + D-Glucose 1-phosphate | cytosol | 2.4.1.- | SMU29_RS01035 or WP_002266725.1 | -
3-deoxy-manno-octulosonate cytidylyltransferase | CTP + 3-Deoxy-D-manno-2-octulosonate → CMP-3-deoxy-D-manno-octulosonate + Diphosphate | cytosol | 2.7.7.38 | SMU29_RS00615 or I6L88_RS00795 [WP_002263519.1] | -
dTDP-4-dehydrorhamnose reductase, reversible | dTDP-4-dehydro-6-deoxy-L-mannose(2-) + proton + Nicotinamide adenine dinucleotide phosphate - reduced ⇌ dTDP-L-rhamnose + Nicotinamide adenine dinucleotide phosphate | cytosol | 1.1.1.133 | SMU29_RS06955 or SMU29_RS06955 | -

Genes: SMU29_RS02825, SMU29_RS01035, WP_002266725.1, SMU29_RS00615, I6L88_RS00795, SMU29_RS06955